One subsystem of AGORA 1.03 Paenibacillus barengoltzii G22, a genome-scale metabolic model of Paenibacillus barengoltzii G22: 16 reactions and 18 genes.

1. 3,4-Dihydroxy-2-butanone-4-phosphate synthase, EC 4.1.99.12
   D-ribulose 5-phosphate(2-) -> 3,4-dihydroxy-2-butanone 4-phosphate + Formate + H+  (cytosol)
   Genes: 1235795.3.peg.1170

2. riboflavin synthase, EC 2.5.1.78, 2.5.1.9
   4-(1-D-Ribitylamino)-5-aminouracil + 3,4-dihydroxy-2-butanone 4-phosphate -> 6,7-Dimethyl-8-(1-D-ribityl)lumazine + 2 H2O + phosphate  (cytosol)
   Genes: 1235795.3.peg.1171

3. riboflavin synthase, EC 2.5.1.9
   2 6,7-Dimethyl-8-(1-D-ribityl)lumazine -> 4-(1-D-Ribitylamino)-5-aminouracil + Riboflavin  (cytosol)
   Genes: 1235795.3.peg.1169

4. flavin reductase (NAD), EC 1.5.1.36, 1.5.1.41
   H+ + NADH + Riboflavin -> NAD+ + Reduced riboflavin  (cytosol)
   Genes: g.31355.CDS.1715

5. Riboflavin Kinase, EC 2.7.1.26
   ATP + Riboflavin -> ADP + FMN + H+  (cytosol)
   Genes: 1235795.3.peg.1859

6. FMN Adenylyltransferase, EC 2.7.7.2
   ATP + FMN + H+ -> FAD + Diphosphate  (cytosol)
   Genes: 1235795.3.peg.1859

7. FMN reductase, EC 1.5.1.-, 1.5.1.36, 1.5.1.39
   FMN + H+ + NADH -> Reduced FMN + NAD+  (cytosol)
   Genes: g.31355.CDS.341 or g.31355.CDS.2646 or g.31355.CDS.3589 or g.31355.CDS.1409

8. Ferroxidase, EC 1.16.3.1
   4 Fe2+ + 4 H+ + O2 -> 4 Fe3+ + 2 H2O  (cytosol)
   Genes: g.31355.CDS.2828 or g.31355.CDS.2112

9. GTP cyclohydrolase II
   GTP + 3 H2O -> 2,5-Diamino-6-hydroxy-4-(5-phosphoribosylamino)-pyrimidine + Formate + 2 H+ + Diphosphate  (cytosol)
   Genes: g.31355.CDS.1116

10. diaminohydroxyphosphoribosylaminopyrimidine deaminase
   2,5-Diamino-6-hydroxy-4-(5-phosphoribosylamino)-pyrimidine + H2O + H+ -> 5-Amino-6-(5-phosphoribosylamino)uracil + Ammonium  (cytosol)
   Genes: g.31355.CDS.1346 and g.31355.CDS.1346

11. 5-amino-6-(5-phosphoribosylamino)uracil reductase, EC 1.1.1.193
   5-Amino-6-(5-phosphoribosylamino)uracil + H+ + NADPH -> 5-Amino-6-(5-phosphoribitylamino)uracil + NADP+  (cytosol)
   Genes: 1235795.3.peg.1168

12. pyrimidine phosphatase, EC 3.1.3.-, 3.1.3.104
   5-Amino-6-(5-phosphoribitylamino)uracil + H2O -> 4-(1-D-Ribitylamino)-5-aminouracil + phosphate  (cytosol)
   Genes: unknown gene

13. GTP cyclohydrolase II (25drapp), EC 3.5.4.25
   GTP + 3 H2O -> 2,5-Diamino-6-(ribosylamino)-4-(3H)-pyrimidinone 5-phosphate + Formate + 2 H+ + Diphosphate  (cytosol)
   Genes: 1235795.3.peg.1170

14. diaminohydroxyphosphoribosylaminopryrimidine deaminase (25drapp), EC 3.5.4.26
   2,5-Diamino-6-(ribosylamino)-4-(3H)-pyrimidinone 5-phosphate + H2O + H+ -> 5-Amino-6-(5-phosphoribosylamino)uracil + Ammonium  (cytosol)
   Genes: 1235795.3.peg.1168

15. GTP diphosphokinase, EC 2.7.6.5
   ATP + GTP -> AMP + Guanosine 3-diphosphate 5-triphosphate + H+  (cytosol)
   Genes: g.31355.CDS.115 or (g.31355.CDS.2804 or g.31355.CDS.2269)

16. 5-Nucleotidase (dTMP), EC 3.1.3.35, 3.1.3.5, 3.1.3.89
   H2O + NMN -> phosphate + N-Ribosylnicotinamide  (cytosol)
   Genes: g.31355.CDS.1674

Genes: 1235795.3.peg.1168, 1235795.3.peg.1170, g.31355.CDS.1346, g.31355.CDS.2828, g.31355.CDS.2112, g.31355.CDS.1715, 1235795.3.peg.1859, g.31355.CDS.341, g.31355.CDS.2646, g.31355.CDS.3589, g.31355.CDS.1409, g.31355.CDS.1116, g.31355.CDS.115, g.31355.CDS.2804, g.31355.CDS.2269, g.31355.CDS.1674, 1235795.3.peg.1171, 1235795.3.peg.1169

Subsystem: Vitamin B2 metabolism